Path2Models BMID000000140518: C5-Branched dibasic acid metabolism
Organism: Escherichia coli O8 (strain IAI1)
5 reactions and 17 genes.
The model assigns no subsystems; reactions are grouped by the KEGG pathway of their KEGG reaction, so a group may be only a fragment of its pathway. Arrows are two-way because the pipeline did not curate directions.

1. R03898 (MNXR15483_i), EC 4.2.1.35
   H2O + citraconate(2-) ⇌ D-erythro-3-methylmalate(2-)  (intracellular)
   Genes: ECIAI1_0072 or ECIAI1_0073

2. (2R,3S)-3-methylmalate:NAD+ oxidoreductase (MNXR14719_i), EC 1.1.1.85, 1.1.1.n5
   NADH(2-) + CO(2) + 2-oxobutanoate ⇌ D-erythro-3-methylmalate(2-) + NAD(+)  (intracellular)
   Genes: ECIAI1_0074

3. (R)-2-Methylmalate hydro-lyase (MNXR7636_i), EC 4.2.1.35
   H2O + citraconate(2-) ⇌ D-citramalate(2-)  (intracellular)
   Genes: ECIAI1_0072 or ECIAI1_0073

4. pyruvate:pyruvate acetaldehydetransferase (decarboxylating) (MNXR392_i), EC 2.2.1.6, 4.1.3.18
   H(+) + 2 pyruvate ⇌ CO(2) + 2-acetyllactate  (intracellular)
   Genes: ECIAI1_0077 or ECIAI1_0078 or ECIAI1_3846 or ECIAI1_3847 or ECIAI1_3955 or ECIAI1_3956 or MetaCyc_GJ84_82_MONOMER or MetaCyc_GJ84_83_MONOMER or MetaCyc_GJ84_3873_MONOMER or MetaCyc_GJ84_3874_MONOMER or MetaCyc_GJ84_3978_MONOMER or MetaCyc_GJ84_3979_MONOMER

5. Itaconate:CoA ligase (ADP-forming) (MNXR3139_i), EC 6.2.1.5
   CoA + itaconate(2-) + ATP ⇌ itaconyl-CoA(5-) + ADP + phosphate  (intracellular)
   Genes: ECIAI1_0701 or ECIAI1_0702